One subsystem of Path2Models BMID000000142737, a genome-scale metabolic model of Corynebacterium pseudotuberculosis 1/06-A: 13 reactions and 8 genes.
The model assigns no subsystems; reactions are grouped by the KEGG pathway of their KEGG reaction, so a group may be only a fragment of its pathway. Arrows are two-way because the pipeline did not curate directions.

1. chorismate:L-glutamine aminotransferase, EC 2.6.1.85
   chorismate(2-) + L-glutamine zwitterion <-> 4-amino-4-deoxychorismate(1-) + L-glutamate  (intracellular)
   Genes: Cp106_1559
   KEGG R01716

2. 4-amino-4-deoxychorismate pyruvate-lyase, EC 4.1.3.38
   H(+) + pyruvate + 4-aminobenzoate <-> 4-amino-4-deoxychorismate(1-)  (intracellular)
   Genes: Cp106_1676
   KEGG R05553

3. Tetrahydrofolyl-[Glu](n):L-glutamate gamma-ligase (ADP-forming), EC 6.3.2.17
   Tetrahydrofolyl-[Glu](n) + ATP + L-glutamate <-> Tetrahydrofolyl-[Glu](n) + ADP + phosphate  (intracellular)
   Genes: Cp106_1553
   KEGG R04241

4. Tetrahydrofolate:L-glutamate gamma-ligase (ADP-forming), EC 6.3.2.17
   ATP + (6S)-5,6,7,8-tetrahydrofolate + L-glutamate <-> a tetrahydrofolate-glutamate + ADP + phosphate  (intracellular)
   Genes: Cp106_1553
   KEGG R00942

5. 7,8-dihydropteroate:L-glutamate ligase (ADP-forming), EC 6.3.2.12, 6.3.2.17
   H(+) + dihydrofolate(2-) + ADP + phosphate <-> ATP + L-glutamate + 7,8-dihydropteroate  (intracellular)
   Genes: Cp106_1553
   KEGG R02237

6. 2-amino-4-hydroxy-6-hydroxymethyl-7,8-dihydropteridine-diphosphate:4-aminobenzoate 2-amino-4-hydroxydihydropteridine-6-methenyltransferase, EC 2.5.1.15
   2-Amino-4-hydroxy-6-hydroxymethyl-7,8-dihydropteridine diphosphate + 4-aminobenzoate <-> diphosphate(3-) + 7,8-dihydropteroate  (intracellular)
   Genes: Cp106_0765 or Cp106_1749
   KEGG R03067

7. 2-amino-4-hydroxy-6-hydroxymethyl-7,8-dihydropteridine:4-aminobenzoate 2-amino-4-hydroxydihydropteridine-6-methenyltransferase, EC 2.5.1.15
   H2O + 7,8-dihydropteroate <-> 4-aminobenzoate + 2-amino-6-(hydroxymethyl)-7,8-dihydropteridin-4-ol  (intracellular)
   Genes: Cp106_0765 or Cp106_1749
   KEGG R03066

8. ATP:2-amino-4-hydroxy-6-hydroxymethyl-7,8-dihydropteridine 6'-pyrophosphotransferase, EC 2.7.6.3
   H(+) + 2-Amino-4-hydroxy-6-hydroxymethyl-7,8-dihydropteridine diphosphate + AMP <-> ATP + 2-amino-6-(hydroxymethyl)-7,8-dihydropteridin-4-ol  (intracellular)
   Genes: Cp106_1747
   KEGG R03503

9. 2-amino-4-hydroxy-6-(D-erythro-1,2,3-trihydroxypropyl)-7,8-dihydropteridine glycolaldehyde-lyase, EC 4.1.2.25
   7,8-dihydroneopterin <-> glycolaldehyde + 2-amino-6-(hydroxymethyl)-7,8-dihydropteridin-4-ol  (intracellular)
   Genes: Cp106_1748
   KEGG R03504

10. 2-Amino-4-hydroxy-6-(erythro-1,2,3-trihydroxypropyl) dihydropteridine triphosphate hydrolase, EC 3.5.4.16
   H(+) + H2O + 7,8-dihydroneopterin 3'-triphosphate(4-) <-> 2,5-Diamino-6-(5'-triphosphoryl-3',4'-trihydroxy-2'-oxopentyl)- amino-4-oxopyrimidine  (intracellular)
   Genes: Cp106_1750
   KEGG R04639

11. 2,5-Diaminopyrimidine nucleoside triphosphate mutase, EC 3.5.4.16
   H(+) + triaminopyrimidine triphosphate <-> 2,5-Diamino-6-(5'-triphosphoryl-3',4'-trihydroxy-2'-oxopentyl)- amino-4-oxopyrimidine  (intracellular)
   Genes: Cp106_1750
   KEGG R05048

12. GTP 8,9-hydrolase, EC 3.5.4.16
   H(+) + H2O + GTP <-> Formamidopyrimidine nucleoside triphosphate  (intracellular)
   Genes: Cp106_1750
   KEGG R00428

13. formamidopyrimidine nucleoside triphosphate amidohydrolase, EC 3.5.4.16
   H2O + Formamidopyrimidine nucleoside triphosphate <-> 2 H(+) + formate + triaminopyrimidine triphosphate  (intracellular)
   Genes: Cp106_1750
   KEGG R05046

Genes: Cp106_1559, Cp106_1676, Cp106_1553, Cp106_0765, Cp106_1749, Cp106_1747, Cp106_1748, Cp106_1750

Subsystem: Folate biosynthesis